Metabolic pathways - Agrobacterium larrymoorei (part 6 of 9)
KEGG pathway alf01100
Organism: Agrobacterium larrymoorei (Prokaryotes > Bacteria > Alphaproteobacteria > Agrobacterium)
The steps and any description are KEGG's general ones. This genome's genes are matched to them by orthology.

Further reactions
Indoleglycerol phosphate <=> Indole. Indoleglycerol phosphate <=> Indole + D-Glyceraldehyde 3-phosphate (R02340, EC 4.2.1.20). Catalysed by tryptophan synthase alpha chain: CFBP5473_01135; tryptophan synthase beta chain: trpB.
2-Dehydropantoate <=> (R)-Pantoate. (R)-Pantoate + NADP+ <=> 2-Dehydropantoate + NADPH + H+ (R02472, EC 1.1.1.169). Catalysed by 2-dehydropantoate 2-reductase: CFBP5473_14435, CFBP5473_22455.
Acetate <=> Acetyl-CoA. ATP + Acetate + CoA <=> AMP + Diphosphate + Acetyl-CoA (R00235, EC 6.2.1.1). Catalysed by acetyl-CoA synthetase: acs (CFBP5473_01745).
5,10-Methylenetetrahydrofolate <=> 5-Methyltetrahydrofolate. 5-Methyltetrahydrofolate + NAD+ <=> 5,10-Methylenetetrahydrofolate + NADH + H+ (R07168, EC 1.5.1.54). Catalysed by methylenetetrahydrofolate reductase (NADH): metF (CFBP5473_05395), CFBP5473_16000.
Thiamin monophosphate <=> Thiamine. Thiamin monophosphate + H2O <=> Thiamine + Orthophosphate (R02135, EC 3.1.3.1). Catalysed by alkaline phosphatase: CFBP5473_00605.
Thiamine <=> Thiamin diphosphate. ATP + Thiamine <=> AMP + Thiamin diphosphate (R00619, EC 2.7.6.2). Catalysed by thiamine pyrophosphokinase: CFBP5473_01870.
2-trans,6-trans-Farnesal <=> Farnesoic acid. 2-trans,6-trans-Farnesal + NAD+ + H2O <=> Farnesoic acid + NADH + H+ (R08146, EC 1.2.1.3). Catalysed by aldehyde dehydrogenase (NAD+): CFBP5473_24455.
(S)-Malate <=> Glyoxylate. (S)-Malate + CoA <=> Acetyl-CoA + H2O + Glyoxylate (R00472, EC 2.3.3.9). Catalysed by malate synthase: CFBP5473_01000.
L-Threonine <=> 2-Oxobutanoate. L-Threonine <=> 2-Oxobutanoate + Ammonia (R00996, EC 4.3.1.19). Catalysed by threonine dehydratase: CFBP5473_01695, ilvA.
(Gal)1 (GlcNAc)2 (S)1 <=> (Gal)1 (GlcNAc)1 (S)1. G13074 + H2O <=> G01391 + N-Acetyl-D-glucosamine (R07809, EC 3.2.1.52). Catalysed by hexosaminidase: CFBP5473_16135.
(Gal)1 (GlcNAc)2 (S)2 <=> (Gal)1 (GlcNAc)1 (S)1. G13073 + H2O <=> G01391 + N-Acetyl-D-glucosamine 6-sulfate (R07810, EC 3.2.1.52). Catalysed by hexosaminidase: CFBP5473_16135.
S-Adenosyl-L-homocysteine <=> S-Ribosyl-L-homocysteine. S-Adenosyl-L-homocysteine + H2O <=> S-Ribosyl-L-homocysteine + Adenine (R00194, EC 3.2.2.9). Catalysed by adenosylhomocysteine nucleosidase: CFBP5473_18445.
7,8-Dihydroneopterin 3'-triphosphate <=> 6-Pyruvoyltetrahydropterin. 7,8-Dihydroneopterin 3'-triphosphate <=> 6-Pyruvoyltetrahydropterin + Triphosphate (R04286, EC 4.2.3.12). Catalysed by 6-pyruvoyltetrahydropterin/6-carboxytetrahydropterin synthase: queD.
Ammonia <=> L-Glutamine. ATP + L-Glutamate + Ammonia <=> ADP + Orthophosphate + L-Glutamine (R00253, EC 6.3.1.2). Catalysed by glutamine synthetase: CFBP5473_00140, CFBP5473_04285, CFBP5473_05290, glnA (CFBP5473_07500), CFBP5473_12645.
Very-long-chain acyl-CoA <=> Very-long-chain alpha-carboxyacyl-CoA. ATP + Very-long-chain acyl-CoA + HCO3- <=> ADP + Orthophosphate + Very-long-chain alpha-carboxyacyl-CoA (R13256, EC 6.4.1.-). Catalysed by acetyl-CoA/propionyl-CoA/long-chain acyl-CoA carboxylase, biotin carboxylase, biotin carboxyl carrier protein: CFBP5473_15480.
(2R)-3-Sulfolactate <=> 3-Sulfopyruvate. (2R)-3-Sulfolactate + NAD+ <=> 3-Sulfopyruvate + NADH + H+ (R07136, EC 1.1.1.37). Catalysed by malate dehydrogenase: mdh.
L-Aspartate 4-semialdehyde <=> L-2,4-Diaminobutanoate. L-Glutamate + L-Aspartate 4-semialdehyde <=> 2-Oxoglutarate + L-2,4-Diaminobutanoate (R06977, EC 2.6.1.76). Catalysed by diaminobutyrate-2-oxoglutarate transaminase: CFBP5473_16855.
L-Tyrosine <=> 3-(4-Hydroxyphenyl)pyruvate. L-Tyrosine + 2-Oxoglutarate <=> 3-(4-Hydroxyphenyl)pyruvate + L-Glutamate (R00734, EC 2.6.1.1, 2.6.1.9). Catalysed by aspartate aminotransferase: CFBP5473_04960, CFBP5473_21675, CFBP5473_23540, CFBP5473_24710; histidinol-phosphate aminotransferase: CFBP5473_10350, CFBP5473_20045.
Propanoyl-CoA <=> Propenoyl-CoA. Electron-transferring flavoprotein + Propanoyl-CoA <=> Reduced electron-transferring flavoprotein + Propenoyl-CoA (R04432, EC 1.3.8.1). Catalysed by butyryl-CoA dehydrogenase: CFBP5473_18040.
3-Oxopropanoate <=> Acetyl-CoA. 3-Oxopropanoate + CoA + NAD+ <=> Acetyl-CoA + CO2 + NADH + H+ (R00705, EC 1.2.1.18, 1.2.1.27). Catalysed by malonate-semialdehyde dehydrogenase (acetylating) / methylmalonate-semialdehyde dehydrogenase: CFBP5473_00790.
3-Oxopropanoate <=> Acetyl-CoA. 3-Oxopropanoate + CoA + NADP+ <=> Acetyl-CoA + CO2 + NADPH + H+ (R00706, EC 1.2.1.18). Catalysed by malonate-semialdehyde dehydrogenase (acetylating) / methylmalonate-semialdehyde dehydrogenase: CFBP5473_00790.
Acetoacetate <=> (R)-3-Hydroxybutanoate. (R)-3-Hydroxybutanoate + NAD+ <=> Acetoacetate + NADH + H+ (R01361, EC 1.1.1.30). Catalysed by 3-hydroxybutyrate dehydrogenase: CFBP5473_03900.
1-Dephospho-KDO2-lipid A <=> 1-PEtN-KDO2-lipid A. Phosphatidylethanolamine + 1-Dephospho-KDO2-lipid A <=> Diacylglycerol + 1-PEtN-KDO2-lipid A (R12202, EC 2.7.8.43). Catalysed by lipid A ethanolaminephosphotransferase: CFBP5473_17675.
3-Aminopropanal <=> beta-Alanine. 3-Aminopropanal + NAD+ + H2O <=> beta-Alanine + NADH + H+ (R00904, EC 1.2.1.3). Catalysed by aldehyde dehydrogenase (NAD+): CFBP5473_24455.
UDP-N-acetyl-alpha-D-glucosamine <=> UDP-N-acetyl-2-amino-2-deoxy-D-glucuronate. UDP-N-acetyl-alpha-D-glucosamine + 2 NAD+ + H2O <=> UDP-N-acetyl-2-amino-2-deoxy-D-glucuronate + 2 NADH + 2 H+ (R00421, EC 1.1.1.136). Catalysed by UDP-N-acetyl-D-glucosamine dehydrogenase: CFBP5473_02440.
1D-myo-Inositol 3-phosphate <=> myo-Inositol. 1D-myo-Inositol 3-phosphate + H2O <=> myo-Inositol + Orthophosphate (R01187, EC 3.1.3.25). Catalysed by myo-inositol-1(or 4)-monophosphatase: CFBP5473_03290, CFBP5473_12330, CFBP5473_16710, CFBP5473_22285, CFBP5473_23430.
Agmatine <=> Putrescine. Agmatine + H2O <=> Putrescine + Urea (R01157, EC 3.5.3.11). Catalysed by agmatinase: CFBP5473_07290, speB (CFBP5473_09360).
N4-Acetylaminobutanal <=> 4-Acetamidobutanoate. N4-Acetylaminobutanal + NAD+ + H2O <=> 4-Acetamidobutanoate + NADH + H+ (R05050, EC 1.2.1.3). Catalysed by aldehyde dehydrogenase (NAD+): CFBP5473_24455.
gamma-L-Glutamylputrescine <=> gamma-Glutamyl-gamma-aminobutyraldehyde. gamma-L-Glutamylputrescine + H2O + Oxygen <=> gamma-Glutamyl-gamma-aminobutyraldehyde + Ammonia + Hydrogen peroxide (R07415, EC 1.4.3.-). Catalysed by gamma-glutamylputrescine oxidase: CFBP5473_00135, CFBP5473_12650.
Sulfate <=> Adenylyl sulfate. ATP + Sulfate <=> Diphosphate + Adenylyl sulfate (R00529, EC 2.7.7.4). Catalysed by sulfate adenylyltransferase subunit 1: cysN (CFBP5473_11540); sulfate adenylyltransferase subunit 2: cysD (CFBP5473_11535).
3'-Phosphoadenylyl sulfate <=> Sulfite. Thioredoxin + 3'-Phosphoadenylyl sulfate <=> Thioredoxin disulfide + Sulfite + Adenosine 3',5'-bisphosphate (R02021, EC 1.8.4.8). Catalysed by phosphoadenosine phosphosulfate reductase: CFBP5473_11530.
Sulfite <=> Hydrogen sulfide. Hydrogen sulfide + 3 NADP+ + 3 H2O <=> Sulfite + 3 NADPH + 3 H+ (R00858, EC 1.8.1.2). Catalysed by sulfite reductase (NADPH) hemoprotein beta-component: CFBP5473_07920.
D-Galactose <=> alpha-D-Galactose (R10619, EC 5.1.3.3). Catalysed by aldose 1-epimerase: CFBP5473_01880, CFBP5473_15180, CFBP5473_16270, CFBP5473_23420.
2-Oxo-2,3-dihydrofuran-5-acetate <=> 3-Oxoadipate. 2-Oxo-2,3-dihydrofuran-5-acetate + H2O <=> 3-Oxoadipate (R02991, EC 3.1.1.24). Catalysed by 3-oxoadipate enol-lactonase: pcaD (CFBP5473_15890).
1-Acyl-sn-glycerol 3-phosphate <=> Phosphatidate. Phosphatidate + CoA <=> 1-Acyl-sn-glycerol 3-phosphate + Acyl-CoA (R02241, EC 2.3.1.51). Catalysed by 1-acyl-sn-glycerol-3-phosphate acyltransferase: CFBP5473_18255.
1-Pyrroline-4-hydroxy-2-carboxylate <=> 2,5-Dioxopentanoate. 1-Pyrroline-4-hydroxy-2-carboxylate + H2O <=> 2,5-Dioxopentanoate + Ammonia (R02280, EC 3.5.4.22). Catalysed by 1-pyrroline-4-hydroxy-2-carboxylate deaminase: CFBP5473_17740.
2,5-Dioxopentanoate <=> 2-Oxoglutarate. 2,5-Dioxopentanoate + NADP+ + H2O <=> 2-Oxoglutarate + NADPH + H+ (R00264, EC 1.2.1.3). Catalysed by aldehyde dehydrogenase (NAD+): CFBP5473_24455.
(S)-1-Pyrroline-5-carboxylate <=> L-Proline. L-Proline + NAD+ <=> (S)-1-Pyrroline-5-carboxylate + NADH + H+ (R01248, EC 1.5.1.2). Catalysed by pyrroline-5-carboxylate reductase: CFBP5473_04895.
N6-Hydroxy-L-lysine <=> N6-Acetyl-N6-hydroxy-L-lysine. Acetyl-CoA + N6-Hydroxy-L-lysine <=> CoA + N6-Acetyl-N6-hydroxy-L-lysine (R03168, EC 2.3.1.102). Catalysed by acetyl CoA:N6-hydroxylysine acetyl transferase: CFBP5473_16815.
Prephenate <=> 3-(4-Hydroxyphenyl)pyruvate. Prephenate + NAD+ <=> 3-(4-Hydroxyphenyl)pyruvate + CO2 + NADH + H+ (R01728, EC 1.3.1.12). Catalysed by cyclohexadieny/prephenate dehydrogenase: CFBP5473_20040.
L-Arogenate <=> L-Tyrosine. L-Arogenate + NAD+ <=> L-Tyrosine + CO2 + NADH + H+ (R00732, EC 1.3.1.43). Catalysed by cyclohexadieny/prephenate dehydrogenase: CFBP5473_20040.
4,5-Dihydroxyphthalate <=> 3,4-Dihydroxybenzoate. 4,5-Dihydroxyphthalate <=> 3,4-Dihydroxybenzoate + CO2 (R01635, EC 4.1.1.55). Catalysed by 4,5-dihydroxyphthalate decarboxylase: CFBP5473_19340.
L-Arogenate <=> L-Phenylalanine. L-Arogenate <=> L-Phenylalanine + H2O + CO2 (R00691, EC 4.2.1.51). Catalysed by prephenate dehydratase: CFBP5473_00485.
6-Dehydro-D-glucose <=> D-Glucose. D-Glucose + NADP+ <=> 6-Dehydro-D-glucose + NADPH + H+ (R12997, EC 1.1.1.432). Catalysed by 6-dehydroglucose reductase: CFBP5473_16895.
N-Acetyl-D-glucosamine <=> N-Acetyl-D-glucosamine 6-phosphate. ATP + N-Acetyl-D-glucosamine <=> ADP + N-Acetyl-D-glucosamine 6-phosphate (R01201, EC 2.7.1.59). Catalysed by N-acetylglucosamine kinase: CFBP5473_16065.
N-Acylsphingosine <=> Glucosylceramide. UDP-glucose + N-Acylsphingosine <=> UDP + Glucosylceramide (R01497, EC 2.4.1.80). Catalysed by ceramide glucosyltransferase: CFBP5473_17015.
Hexadecanoic acid <=> Palmitoyl-CoA. ATP + Hexadecanoic acid + CoA <=> AMP + Palmitoyl-CoA + Diphosphate (R01280, EC 6.2.1.3). Catalysed by long-chain-fatty-acid---CoA ligase: CFBP5473_13895.
Ubiquinone + NADH + H+ => Ubiquinol + NAD+. Ubiquinone + NADH + H+ + 4 H+ <=> Ubiquinol + NAD+ + 4 H+ (R11945, EC 7.1.1.2). Catalysed by NADH-quinone oxidoreductase subunit A: CFBP5473_09240; NADH-quinone oxidoreductase subunit B: CFBP5473_09235; NADH-quinone oxidoreductase subunit C: CFBP5473_09230; NADH-quinone oxidoreductase subunit D: CFBP5473_09220; NADH-quinone oxidoreductase subunit E: nuoE (CFBP5473_09210); NADH-quinone oxidoreductase subunit F: nuoF (CFBP5473_09205); NADH-quinone oxidoreductase subunit G: CFBP5473_09200; NADH-quinone oxidoreductase subunit H: nuoH (CFBP5473_09195); NADH-quinone oxidoreductase subunit I: nuoI (CFBP5473_09190); NADH-quinone oxidoreductase subunit J: CFBP5473_09185; NADH-quinone oxidoreductase subunit K: nuoK (CFBP5473_09180); NADH-quinone oxidoreductase subunit L: nuoL (CFBP5473_09175); NADH-quinone oxidoreductase subunit M: CFBP5473_09170; NADH-quinone oxidoreductase subunit N: nuoN (CFBP5473_09165).
D-Ribose 5-phosphate <=> 5-Phospho-alpha-D-ribose 1-diphosphate. ATP + D-Ribose 5-phosphate <=> AMP + 5-Phospho-alpha-D-ribose 1-diphosphate (R01049, EC 2.7.6.1). Catalysed by ribose-phosphate pyrophosphokinase: CFBP5473_04855.
2-Oxoadipate <=> Glutaryl-CoA. 2-Oxoadipate + CoA + NAD+ <=> Glutaryl-CoA + CO2 + NADH + H+ (R01933, EC 1.2.1.-). Catalysed by dihydrolipoyl dehydrogenase: CFBP5473_02245, lpdA; 2-oxoglutarate dehydrogenase E2 component (dihydrolipoamide succinyltransferase): odhB.
3-Dehydroshikimate <=> 3,4-Dihydroxybenzoate. 3-Dehydroshikimate <=> 3,4-Dihydroxybenzoate + H2O (R01627, EC 4.2.1.118). Catalysed by 3-dehydroshikimate dehydratase: CFBP5473_16055.
Cadaverine <=> N-Hydroxycadaverine. Cadaverine + FADH2 + Oxygen <=> N-Hydroxycadaverine + FAD + H2O (R13598, EC 1.14.13.-). Catalysed by putrescine/cadaverine/1,3-diaminopropane N-hydroxylase: basC (CFBP5473_16835).
6-Deoxy-6-sulfo-D-fructose <=> 6-Deoxy-6-sulfo-D-fructose 1-phosphate. ATP + 6-Deoxy-6-sulfo-D-fructose <=> ADP + 6-Deoxy-6-sulfo-D-fructose 1-phosphate (R10970, EC 2.7.1.184). Catalysed by sulfofructose kinase: CFBP5473_20760.
Malonyl-[acyl-carrier protein] + Hexadecanoyl-[acp] <=> 3-Oxostearoyl-[acp]. Hexadecanoyl-[acp] + Malonyl-[acyl-carrier protein] <=> 3-Oxostearoyl-[acp] + Acyl-carrier protein + CO2 (R07762, EC 2.3.1.179, 2.3.1.41). Catalysed by 3-oxoacyl-[acyl-carrier-protein] synthase I: fabB; 3-oxoacyl-[acyl-carrier-protein] synthase II: CFBP5473_09595, CFBP5473_09600, fabF.
3-Oxostearoyl-[acp] <=> (3R)-3-Hydroxyoctadecanoyl-[acyl-carrier protein]. 3-Oxostearoyl-[acp] + NADPH + H+ <=> (3R)-3-Hydroxyoctadecanoyl-[acyl-carrier protein] + NADP+ (R07763, EC 1.1.1.100). Catalysed by 3-oxoacyl-[acyl-carrier protein] reductase: CFBP5473_04780, fabG, CFBP5473_10510, CFBP5473_15050, CFBP5473_24845.
(3R)-3-Hydroxyoctadecanoyl-[acyl-carrier protein] <=> (2E)-Octadecenoyl-[acp]. (3R)-3-Hydroxyoctadecanoyl-[acyl-carrier protein] <=> (2E)-Octadecenoyl-[acp] + H2O (R07764, EC 2.3.1.-, 4.2.1.-). Catalysed by 3-hydroxyacyl-[acyl-carrier-protein] dehydratase: fabZ, CFBP5473_09605.
(2E)-Octadecenoyl-[acp] <=> Octadecanoyl-[acyl-carrier protein]. (2E)-Octadecenoyl-[acp] + NADH + H+ <=> Octadecanoyl-[acyl-carrier protein] + NAD+ (R07765, EC 1.3.1.9). Catalysed by enoyl-[acyl-carrier protein] reductase I: fabI.
Retinol <=> Retinal. Retinol + NAD+ <=> Retinal + NADH + H+ (R02124, EC 1.1.1.1). Catalysed by S-(hydroxymethyl)glutathione dehydrogenase / alcohol dehydrogenase: CFBP5473_05210.
CoA <=> Acyl-carrier protein. CoA + Apo-[acyl-carrier protein] <=> Adenosine 3',5'-bisphosphate + Acyl-carrier protein (R01625, EC 2.7.8.7). Catalysed by holo-[acyl-carrier protein] synthase: CFBP5473_10250.
Pantetheine 4'-phosphate <=> Dephospho-CoA. Dephospho-CoA + H2O <=> Pantetheine 4'-phosphate + AMP (R03036, EC 3.6.1.9). Catalysed by nucleoside triphosphate diphosphatase: mazG (CFBP5473_07900).
Acetoacetyl-CoA <=> Acetoacetate. ATP + Acetoacetate + CoA <=> AMP + Diphosphate + Acetoacetyl-CoA (R01357, EC 6.2.1.16). Catalysed by acetoacetyl-CoA synthetase: CFBP5473_12595.
Acetoacetyl-CoA <=> (S)-3-Hydroxybutanoyl-CoA. (S)-3-Hydroxybutanoyl-CoA + NADP+ <=> Acetoacetyl-CoA + NADPH + H+ (R01976, EC 1.1.1.157). Catalysed by 3-hydroxybutyryl-CoA dehydrogenase: CFBP5473_18135.
(S)-3-Hydroxybutanoyl-CoA <=> (R)-3-Hydroxybutanoyl-CoA (R03276, EC 5.1.2.3). Catalysed by 3-hydroxyacyl-CoA dehydrogenase / enoyl-CoA hydratase / 3-hydroxybutyryl-CoA epimerase: CFBP5473_13450.
(R)-3-Hydroxybutanoyl-CoA <=> Poly-beta-hydroxybutyrate. n (R)-3-Hydroxybutanoyl-CoA <=> Poly-beta-hydroxybutyrate + n CoA (R04254, EC 2.3.1.304). Catalysed by poly[(R)-3-hydroxyalkanoate] polymerase subunit PhaC: phaC (CFBP5473_09650).
Poly-beta-hydroxybutyrate <=> (R)-3-((R)-3-Hydroxybutanoyloxy)butanoate. Poly-beta-hydroxybutyrate + H2O <=> Poly[(R)-3-hydroxybutanoate]x + (R)-3-((R)-3-Hydroxybutanoyloxy)butanoate (R05118, EC 3.1.1.75). Catalysed by poly(3-hydroxybutyrate) depolymerase: phaZ (CFBP5473_01155).
3-Oxopropanoate <=> beta-Alanine. L-Alanine + 3-Oxopropanoate <=> Pyruvate + beta-Alanine (R00907, EC 2.6.1.18). Catalysed by beta-alanine--pyruvate transaminase: CFBP5473_19180.
3-Oxopropanoate <=> beta-Alanine. beta-Alanine + 2-Oxoglutarate <=> 3-Oxopropanoate + L-Glutamate (R00908, EC 2.6.1.19). Catalysed by 4-aminobutyrate aminotransferase / (S)-3-amino-2-methylpropionate transaminase / 5-aminovalerate transaminase: CFBP5473_22370.
Propanoyl-CoA <=> Enzyme N6-(S-propyldihydrolipoyl)lysine. Propanoyl-CoA + Enzyme N6-(dihydrolipoyl)lysine <=> CoA + Enzyme N6-(S-propyldihydrolipoyl)lysine (R10998, EC 2.3.1.168). Catalysed by 2-oxoisovalerate dehydrogenase E2 component (dihydrolipoyl transacylase): CFBP5473_18025.
2,5-Dichloro-4-oxohex-2-enedioate <=> 2,5-Dichloro-carboxymethylenebut-2-en-4-olide. 2,5-Dichloro-carboxymethylenebut-2-en-4-olide + H2O <=> 2,5-Dichloro-4-oxohex-2-enedioate (R06835, EC 3.1.1.45). Catalysed by carboxymethylenebutenolidase: CFBP5473_12545.
Fumarate <=> L-Aspartate. L-Aspartate <=> Fumarate + Ammonia (R00490, EC 4.3.1.1). Catalysed by aspartate ammonia-lyase: CFBP5473_18890.
L-Glutamate <=> L-Glutamine. L-Glutamine + H2O <=> L-Glutamate + Ammonia (R00256, EC 3.5.1.2, 6.3.5.5). Catalysed by glutaminase: CFBP5473_07010; carbamoyl-phosphate synthase large subunit: carB; carbamoyl-phosphate synthase small subunit: carA; phosphoribosylformylglycinamidine synthase subunit PurQ / glutaminase: purQ.
L-Glutamate <=> D-Glutamate (R00260, EC 5.1.1.3). Catalysed by glutamate racemase: CFBP5473_06665.
2-Oxoglutarate <=> L-Glutamate. 2 L-Glutamate + NADP+ <=> L-Glutamine + 2-Oxoglutarate + NADPH + H+ (R00114, EC 1.4.1.13). Catalysed by glutamate synthase (NADPH) large chain: gltB; glutamate synthase (NADPH) small chain: CFBP5473_03160.
L-Glutamate <=> (S)-1-Pyrroline-5-carboxylate. (S)-1-Pyrroline-5-carboxylate + NAD+ + 2 H2O <=> L-Glutamate + NADH + H+ (R00707, EC 1.2.1.88). Catalysed by RHH-type transcriptional regulator, proline utilization regulon repressor / proline dehydrogenase / delta 1-pyrroline-5-carboxylate dehydrogenase: putA.
2-Oxoglutarate <=> L-Glutamate. L-Glutamate + NAD+ + H2O <=> 2-Oxoglutarate + Ammonia + NADH + H+ (R00243, EC 1.4.1.2). Catalysed by glutamate dehydrogenase: CFBP5473_01525.
Glyoxylate <=> Glycolate. Glycolate + NADP+ <=> Glyoxylate + NADPH + H+ (R00465, EC 1.1.1.79). Catalysed by glyoxylate/hydroxypyruvate reductase: CFBP5473_17625.
(4R)-4-Hydroxy-2-oxoglutarate <=> L-erythro-4-Hydroxyglutamate. L-erythro-4-Hydroxyglutamate + 2-Oxoglutarate <=> (4R)-4-Hydroxy-2-oxoglutarate + L-Glutamate (R05052, EC 2.6.1.1). Catalysed by aspartate aminotransferase: CFBP5473_04960, CFBP5473_21675, CFBP5473_23540, CFBP5473_24710.
L-erythro-4-Hydroxyglutamate <=> L-1-Pyrroline-3-hydroxy-5-carboxylate. L-1-Pyrroline-3-hydroxy-5-carboxylate + NAD+ + 2 H2O <=> L-erythro-4-Hydroxyglutamate + NADH + H+ (R04444, EC 1.2.1.88). Catalysed by RHH-type transcriptional regulator, proline utilization regulon repressor / proline dehydrogenase / delta 1-pyrroline-5-carboxylate dehydrogenase: putA.
L-erythro-4-Hydroxyglutamate <=> L-1-Pyrroline-3-hydroxy-5-carboxylate. L-1-Pyrroline-3-hydroxy-5-carboxylate + NADP+ + 2 H2O <=> L-erythro-4-Hydroxyglutamate + NADPH + H+ (R04445, EC 1.2.1.88). Catalysed by RHH-type transcriptional regulator, proline utilization regulon repressor / proline dehydrogenase / delta 1-pyrroline-5-carboxylate dehydrogenase: putA.
L-erythro-4-Hydroxyglutamate <=> L-4-Hydroxyglutamate semialdehyde. L-erythro-4-Hydroxyglutamate + NADH + H+ <=> L-4-Hydroxyglutamate semialdehyde + NAD+ + H2O (R05051, EC 1.2.1.88). Catalysed by RHH-type transcriptional regulator, proline utilization regulon repressor / proline dehydrogenase / delta 1-pyrroline-5-carboxylate dehydrogenase: putA.
(4R)-4-Hydroxy-2-oxoglutarate <=> L-erythro-4-Hydroxyglutamate. D-Aspartate + (4R)-4-Hydroxy-2-oxoglutarate <=> Oxaloacetate + L-erythro-4-Hydroxyglutamate (R05053, EC 2.6.1.21). Catalysed by D-alanine transaminase: CFBP5473_20010.
Glyoxylate <=> Glycolate. Glycolate + Acceptor <=> Glyoxylate + Reduced acceptor (R00476, EC 1.1.99.14). Catalysed by glycolate dehydrogenase FAD-linked subunit: CFBP5473_12485; glycolate dehydrogenase FAD-binding subunit: glcE; glycolate dehydrogenase iron-sulfur subunit: glcF.
Pyridoxine <=> Pyridoxine phosphate. ATP + Pyridoxine <=> ADP + Pyridoxine phosphate (R01909, EC 2.7.1.35). Catalysed by pyridoxine kinase: pdxY (CFBP5473_08290).
Glycine <=> L-Threonine. L-Threonine <=> Glycine + Acetaldehyde (R00751, EC 4.1.2.48). Catalysed by threonine aldolase: CFBP5473_03185.
L-Aspartate <=> D-Aspartate (R00491, EC 5.1.1.13). Catalysed by aspartate racemase: CFBP5473_11550.
Pyruvate <=> (S)-Lactate. (S)-Lactate + 2 Ferricytochrome c <=> Pyruvate + 2 Ferrocytochrome c + 2 H+ (R00196, EC 1.1.2.3). Catalysed by L-lactate dehydrogenase (cytochrome): CFBP5473_03840.
Acetate <=> Acetyl adenylate. ATP + Acetate <=> Diphosphate + Acetyl adenylate (R00316, EC 6.2.1.1). Catalysed by acetyl-CoA synthetase: acs.
Acetyl adenylate <=> Acetyl-CoA. Acetyl adenylate + CoA <=> AMP + Acetyl-CoA (R00236, EC 6.2.1.1). Catalysed by acetyl-CoA synthetase: acs.
Acetaldehyde <=> Acetate. Acetaldehyde + NAD+ + H2O <=> Acetate + NADH + H+ (R00710, EC 1.2.1.3). Catalysed by aldehyde dehydrogenase (NAD+): CFBP5473_24455.
Acetaldehyde <=> Acetate. Acetaldehyde + NADP+ + H2O <=> Acetate + NADPH + H+ (R00711, EC 1.2.1.-). Catalysed by aldehyde dehydrogenase: CFBP5473_04840.
Methylphosphonate <=> alpha-D-Ribose 1-methylphosphonate 5-triphosphate. ATP + Methylphosphonate <=> alpha-D-Ribose 1-methylphosphonate 5-triphosphate + Adenine (R10185, EC 2.7.8.37). Catalysed by alpha-D-ribose 1-methylphosphonate 5-triphosphate synthase subunit PhnL: phnL (CFBP5473_00890); alpha-D-ribose 1-methylphosphonate 5-triphosphate synthase subunit PhnI: CFBP5473_00875; alpha-D-ribose 1-methylphosphonate 5-triphosphate synthase subunit PhnH: phnH (CFBP5473_00870); alpha-D-ribose 1-methylphosphonate 5-triphosphate synthase subunit PhnG: phnG (CFBP5473_00865).
alpha-D-Ribose 1-methylphosphonate 5-triphosphate <=> alpha-D-Ribose 1-methylphosphonate 5-phosphate. alpha-D-Ribose 1-methylphosphonate 5-triphosphate + H2O <=> alpha-D-Ribose 1-methylphosphonate 5-phosphate + Diphosphate (R10186, EC 3.6.1.63). Catalysed by alpha-D-ribose 1-methylphosphonate 5-triphosphate diphosphatase: CFBP5473_00925.
alpha-D-Ribose 1-methylphosphonate 5-phosphate <=> alpha-D-Ribose 1,2-cyclic phosphate 5-phosphate. alpha-D-Ribose 1-methylphosphonate 5-phosphate + S-Adenosyl-L-methionine + Reduced acceptor <=> alpha-D-Ribose 1,2-cyclic phosphate 5-phosphate + Methane + L-Methionine + 5'-Deoxyadenosine + Acceptor (R10204, EC 4.7.1.1). Catalysed by alpha-D-ribose 1-methylphosphonate 5-phosphate C-P lyase: CFBP5473_00880.
alpha-D-Ribose 1,2-cyclic phosphate 5-phosphate <=> D-Ribose 1,5-bisphosphate. alpha-D-Ribose 1,2-cyclic phosphate 5-phosphate + H2O <=> D-Ribose 1,5-bisphosphate (R10205, EC 3.1.4.55). Catalysed by phosphoribosyl 1,2-cyclic phosphate phosphodiesterase: CFBP5473_08040.
D-Ribose 1,5-bisphosphate <=> 5-Phospho-alpha-D-ribose 1-diphosphate. D-Ribose 1,5-bisphosphate + ATP <=> 5-Phospho-alpha-D-ribose 1-diphosphate + ADP (R06836, EC 2.7.4.23). Catalysed by ribose 1,5-bisphosphokinase: phnN (CFBP5473_00930), CFBP5473_02625, phnN (CFBP5473_18650).
Pyruvate <=> (R)-Lactate. (R)-Lactate + 2 Ferricytochrome c <=> Pyruvate + 2 Ferrocytochrome c + 2 H+ (R00197, EC 1.1.2.4). Catalysed by D-lactate dehydrogenase (cytochrome): CFBP5473_05745.
Pyruvate <=> Acetyl-CoA. Pyruvate + CoA + NAD+ <=> Acetyl-CoA + CO2 + NADH + H+ (R00209, EC 1.2.1.104). Catalysed by pyruvate dehydrogenase E1 component subunit alpha: pdhA (CFBP5473_07760); pyruvate dehydrogenase E1 component subunit beta: CFBP5473_07765; dihydrolipoyl dehydrogenase: CFBP5473_02245, lpdA; pyruvate dehydrogenase E2 component (dihydrolipoyllysine-residue acetyltransferase): CFBP5473_07770.
Pyruvate <=> L-Cysteine. L-Cysteine + H2O <=> Hydrogen sulfide + Pyruvate + Ammonia (R00782, EC 4.4.1.13). Catalysed by cysteine-S-conjugate beta-lyase: CFBP5473_08800; cysteine-S-conjugate beta-lyase: CFBP5473_15055.
L-Cystine <=> Thiocysteine. L-Cystine + H2O <=> Pyruvate + Ammonia + Thiocysteine (R02408, EC 4.4.1.13). Catalysed by cysteine-S-conjugate beta-lyase: CFBP5473_08800; cysteine-S-conjugate beta-lyase: CFBP5473_15055.
L-Cysteate <=> 3-Sulfopyruvate. L-Cysteate + 2-Oxoglutarate <=> 3-Sulfopyruvate + L-Glutamate (R02433, EC 2.6.1.1). Catalysed by aspartate aminotransferase: CFBP5473_04960, CFBP5473_21675, CFBP5473_23540, CFBP5473_24710.
Pyruvate <=> D-Alanine. D-Alanine + 2-Oxoglutarate <=> Pyruvate + D-Glutamate (R01148, EC 2.6.1.21). Catalysed by D-alanine transaminase: CFBP5473_20010.
D-Alanine <=> D-Alanyl-D-alanine. ATP + 2 D-Alanine <=> ADP + Orthophosphate + D-Alanyl-D-alanine (R01150, EC 6.3.2.4). Catalysed by D-alanine-D-alanine ligase: CFBP5473_05570.
Pyruvate <=> D-Alanine. D-Amino acid + Pyruvate <=> 2-Oxo acid + D-Alanine (R01344, EC 2.6.1.21). Catalysed by D-alanine transaminase: CFBP5473_20010.
Pyruvate <=> Mercaptopyruvate. Mercaptopyruvate + Thioredoxin <=> Hydrogen sulfide + Pyruvate + Thioredoxin disulfide (R03105, EC 2.8.1.2). Catalysed by thiosulfate/3-mercaptopyruvate sulfurtransferase: sseA (CFBP5473_09525), CFBP5473_15020, CFBP5473_16185, CFBP5473_24870, CFBP5473_24900.
3-Sulfinylpyruvate <=> 3-Sulfino-L-alanine. 3-Sulfino-L-alanine + 2-Oxoglutarate <=> 3-Sulfinylpyruvate + L-Glutamate (R02619, EC 2.6.1.1). Catalysed by aspartate aminotransferase: CFBP5473_04960, CFBP5473_21675, CFBP5473_23540, CFBP5473_24710.
L-Cysteine + [Enzyme]-cysteine <=> [Enzyme]-S-sulfanylcysteine. [Enzyme]-cysteine + L-Cysteine <=> [Enzyme]-S-sulfanylcysteine + L-Alanine (R07460, EC 2.8.1.7). Catalysed by cysteine desulfurase: CFBP5473_07110, dndA (CFBP5473_23095).
Mercaptopyruvate <=> L-Cysteine. L-Cysteine + 2-Oxoglutarate <=> Mercaptopyruvate + Glutamate (R00896, EC 2.6.1.1). Catalysed by aspartate aminotransferase: CFBP5473_04960, CFBP5473_21675, CFBP5473_23540, CFBP5473_24710.
Phosphoenolpyruvate <=> Pyruvate. Nucleoside triphosphate + Pyruvate <=> NDP + Phosphoenolpyruvate (R02320, EC 2.7.1.40). Catalysed by pyruvate kinase: pyk.
Glyoxylate <=> Glycolate. Glycolate + NAD+ <=> Glyoxylate + NADH + H+ (R00717, EC 1.1.1.26). Catalysed by glyoxylate reductase: CFBP5473_00260.
2-Oxoglutarate <=> Succinyl-CoA. 2-Oxoglutarate + CoA + NAD+ <=> Succinyl-CoA + CO2 + NADH + H+ (R08549, EC 1.2.1.105). Catalysed by 2-oxoglutarate dehydrogenase E1 component: CFBP5473_02225; dihydrolipoyl dehydrogenase: CFBP5473_02245, lpdA; 2-oxoglutarate dehydrogenase E2 component (dihydrolipoamide succinyltransferase): odhB.
D-Glutamate <=> D-Glutamine. D-Glutamine + H2O <=> D-Glutamate + Ammonia (R01579, EC 3.5.1.2). Catalysed by glutaminase: CFBP5473_07010; phosphoribosylformylglycinamidine synthase subunit PurQ / glutaminase: purQ.
Long-chain acyl-[acyl-carrier protein] <=> 5'-Methylthioadenosine. Acyl-[acyl-carrier protein] + S-Adenosyl-L-methionine <=> Acyl-carrier protein + 5'-Methylthioadenosine + N-Acyl-L-homoserine lactone (R08940, EC 2.3.1.184). Catalysed by acyl homoserine lactone synthase: CFBP5473_22130, CFBP5473_24970.
Succinate semialdehyde <=> 2,4-Dihydroxyhept-2-enedioate. Succinate semialdehyde + Pyruvate <=> 2,4-Dihydroxyhept-2-enedioate (R01647, EC 4.1.2.52). Catalysed by 4-hydroxy-2-oxoheptanedioate aldolase: CFBP5473_10335.
2-Hydroxy-6-oxoocta-2,4,7-trienoate <=> 3-Vinylcatechol. 3-Vinylcatechol + Oxygen <=> 2-Hydroxy-6-oxoocta-2,4,7-trienoate (R05404, EC 1.13.11.2). Catalysed by catechol 2,3-dioxygenase: CFBP5473_11085, CFBP5473_11625.
2-Methylpropanoyl-CoA <=> 2-Methylprop-2-enoyl-CoA. 2-Methylpropanoyl-CoA + Acceptor <=> 2-Methylprop-2-enoyl-CoA + Reduced acceptor (R02661, EC 1.3.8.1, 1.3.8.7). Catalysed by butyryl-CoA dehydrogenase: CFBP5473_18040; acyl-CoA dehydrogenase: CFBP5473_02485.
2-Methylprop-2-enoyl-CoA <=> (S)-3-Hydroxyisobutyryl-CoA. 2-Methylprop-2-enoyl-CoA + H2O <=> (S)-3-Hydroxyisobutyryl-CoA (R04224, EC 4.2.1.17). Catalysed by enoyl-CoA hydratase: CFBP5473_14350; 3-hydroxyacyl-CoA dehydrogenase / enoyl-CoA hydratase / 3-hydroxybutyryl-CoA epimerase: CFBP5473_13450.
(S)-3-Hydroxyisobutyrate <=> (S)-Methylmalonate semialdehyde. (S)-3-Hydroxyisobutyrate + NAD+ <=> (S)-Methylmalonate semialdehyde + NADH + H+ (R05066, EC 1.1.1.31). Catalysed by 3-hydroxyisobutyrate dehydrogenase: mmsB (CFBP5473_18015), CFBP5473_24840.
